Thiamine metabolism in Apilactobacillus kunkeei
Subsystem of Lactobacillus kunkeei strain LAko (Tjmoutinho/Lactobacillus), a genome-scale metabolic model of Apilactobacillus kunkeei. It holds 6 reactions and 6 genes.
The model file names no subsystems; reactions are grouped by the subsystem or pathway that their identifiers have in BiGG, VMH, KEGG or MetaCyc, so a group may be only a fragment of its pathway.

reaction | equation | compartment | EC | gene rule | PMID
ATP:thiamine diphosphotransferase | ATP + Thiamin <-> AMP + TPP + H+ | cytosol | 2.7.6.2 | 148814_._8_._peg_._704 | -
ATP:thiamin-phosphate phosphotransferase | ATP + H+ + Thiamine phosphate <-> ADP + TPP | cytosol | 2.7.4.16 | 148814_._8_._peg_._676 | -
Thiamin hydrolase | H2O + Thiamin -> H+ + Toxopyrimidine + 4-Methyl-5--2-hydroxyethyl-thiazole | cytosol | 3.5.99.2 | 148814_._8_._peg_._65 | -
ATP:4-amino-5-hydroxymethyl-2-methylpyrimidine 5-phosphotransferase | ATP + Toxopyrimidine <-> ADP + H+ + 4-Amino-5-phosphomethyl-2-methylpyrimidine | cytosol | 2.7.1.49 | 148814_._8_._peg_._1128 or 148814_._8_._peg_._64 | -
ATP:4-amino-2-methyl-5-phosphomethylpyrimidine phosphotransferase | ATP + H+ + 4-Amino-5-phosphomethyl-2-methylpyrimidine <-> ADP + 4-Amino-2-methyl-5-diphosphomethylpyrimidine | cytosol | 2.7.4.7 | 148814_._8_._peg_._1128 or 148814_._8_._peg_._64 | -
2-methyl-4-amino-5-hydroxymethylpyrimidine-diphosphate:4-methyl-5-(2-phosphoethyl)-thiazole 2-methyl-4-aminopyridine-5-methenyltransferase | 4-Methyl-5--2-phosphoethyl-thiazole + 4-Amino-2-methyl-5-diphosphomethylpyrimidine <-> PPi + Thiamine phosphate | cytosol | 2.5.1.3 | 148814_._8_._peg_._63 | -